A KEGG organism pathway
Organism: Klebsiella pneumoniae CG43 (Prokaryotes > Bacteria > Enterobacteria > Klebsiella)
The steps and any description are KEGG's general ones. This genome's genes are matched to them by orthology.

Reactions:
  2,5-Dichloro-carboxymethylenebut-2-en-4-olide => 2,5-Dichloro-4-oxohex-2-enedioate. 2,5-Dichloro-carboxymethylenebut-2-en-4-olide + H2O <=> 2,5-Dichloro-4-oxohex-2-enedioate (R06835, EC 3.1.1.45). Catalysed by carboxymethylenebutenolidase: D364_22040.
  cis-2-Chloro-4-carboxymethylenebut-2-en-1,4-olide => 2-Chloromaleylacetate. cis-2-Chloro-4-carboxymethylenebut-2-en-1,4-olide + H2O <=> 2-Chloromaleylacetate (R05511, EC 3.1.1.45). Catalysed by carboxymethylenebutenolidase: D364_22040.
  trans-4-Carboxymethylenebut-2-en-4-olide => 2-Maleylacetate. trans-4-Carboxymethylenebut-2-en-4-olide + H2O <=> 2-Maleylacetate (R06838, EC 3.1.1.45). Catalysed by carboxymethylenebutenolidase: D364_22040.
  4-Chlorocatechol => 3-Chloro-cis,cis-muconate. 4-Chlorocatechol + Oxygen <=> 3-Chloro-cis,cis-muconate (R04258, EC 1.13.11.1). Catalysed by catechol 1,2-dioxygenase: D364_09605.
  cis-4-Carboxymethylenebut-2-en-4-olide => 2-Maleylacetate. cis-4-Carboxymethylenebut-2-en-4-olide + H2O <=> 2-Maleylacetate (R03893, EC 3.1.1.45). Catalysed by carboxymethylenebutenolidase: D364_22040.
  3-Chloro-cis,cis-muconate => Protoanemonin. 3-Chloro-cis,cis-muconate <=> Protoanemonin + Hydrochloric acid + CO2 (R05390, EC 5.5.1.1). Catalysed by muconate cycloisomerase: D364_09615.
  Protoanemonin => cis-Acetylacrylate. Protoanemonin + H2O <=> cis-Acetylacrylate (R05510, EC 3.1.1.45). Catalysed by carboxymethylenebutenolidase: D364_22040.
  Tetrachlorocatechol => Tetrachloro-cis,cis-muconate. Tetrachlorocatechol + Oxygen <=> Tetrachloro-cis,cis-muconate (R09134, EC 1.13.11.1). Catalysed by catechol 1,2-dioxygenase: D364_09605.
  2,3,5-Trichlorodienelactone => 2,3,5-Trichloromaleylacetate. 2,3,5-Trichlorodienelactone + H2O <=> 2,3,5-Trichloromaleylacetate (R09136, EC 3.1.1.45). Catalysed by carboxymethylenebutenolidase: D364_22040.

Compounds on the reference map, across all species:
CO2; Succinate; Catechol; Phenol; Glycolate; Hydroquinone; 2-Hydroxymuconate semialdehyde; Benzene; 4-Chlorophenol; 2-Maleylacetate; 4-Chlorocatechol; Pentachlorophenol; 2,4-Dichlorophenol; Benzene-1,2,4-triol; 3,5-Dichlorocatechol; Tetrachlorohydroquinone; 2-Chloro-cis,cis-muconate; 3-Chloro-cis,cis-muconate; 2,4-Dichlorophenoxyacetate; 2,4-Dichloro-cis,cis-muconate; cis-1,2-Dihydrobenzene-1,2-diol; cis-4-Carboxymethylenebut-2-en-4-olide; 2-Chloro-2,5-dihydro-5-oxofuran-2-acetate; cis-2-Chloro-4-carboxymethylenebut-2-en-1,4-olide; trans-2-Chloro-4-carboxymethylenebut-2-en-1,4-olide; 3-Chlorocatechol; 6-Chlorobenzene-1,2,4-triol; 2-Chloromaleylacetate; 1,2,4-Trichlorobenzene; gamma-Pentachlorocyclohexene; 1,3,4,6-Tetrachloro-1,4-cyclohexadiene; 2,4,5-Trichloro-2,5-cyclohexadiene-1-ol; 2,5-Dichloro-2,5-cyclohexadiene-1,4-diol; 2,5-Dichlorohydroquinone; Chlorohydroquinone; 2,5-Dichlorophenol; cis,cis-4-Hydroxymuconic semialdehyde; Chloroacetic acid; beta-1,2,3,4,5,6-Hexachlorocyclohexane; delta-3,4,5,6-Tetrachlorocyclohexene; Chlorobenzene; Lindane; 4-Chlorophenoxyacetate; 5-Chloro-2-hydroxymuconic semialdehyde; Protoanemonin; cis-Acetylacrylate; 1,4-Dichlorobenzene; 3,6-Dichloro-cis-1,2-dihydroxycyclohexa-3,5-diene; 3,6-Dichlorocatechol; 2,5-Dichloro-cis,cis-muconate; 2,6-Dichlorophenol; 2,6-Dichlorohydroquinone; 2,4,6-Trichlorophenol; 2,3,6-Trichlorohydroquinone; 2,4,5-Trichlorophenoxyacetic acid; 2,4,5-Trichlorophenol; 5-Chloro-1,2,4-trihydroxybenzene; 2-Hydroxy-1,4-benzoquinone; 5,6-Dichloro-1,3-cyclohexadiene; 3,4,6-Trichlorocatechol; 3,4,6-Trichloro-cis-1,2-dihydroxycyclohexa-3,5-diene; 2,3,5-Trichloro-cis,cis-muconate; 2,5-Dichloro-carboxymethylenebut-2-en-4-olide; 2,5-Dichloro-4-oxohex-2-enedioate; 2-Chloro-3-oxoadipate; 3-Chloro-cis-1,2-dihydroxycyclohexa-3,5-diene; trans-4-Carboxymethylenebut-2-en-4-olide; 2,4-Dichloroaniline; 4-Chloroaniline; beta-2,3,4,5,6-Pentachlorocyclohexanol; beta-2,3,5,6-Tetrachloro-1,4-cyclohexanediol; 3-Chloro-2-hydroxymuconic semialdehyde; 1,2,3,4-Tetrachlorobenzene; cis-Chlorobenzene dihydrodiol; Tetrachlorocatechol; Tetrachloro-cis,cis-muconate; 2,3,5-Trichlorodienelactone; 2,3,5-Trichloromaleylacetate; 2,4-Dichloro-3-oxoadipate; Chloranil; 2,6-Dichloro-p-benzoquinone; 2,5-Dichloro-p-benzoquinone; 5-Chloro-2-hydroxy-p-benzoquinone

The pathway described above: Chlorocyclohexane and chlorobenzene degradation - Klebsiella pneumoniae CG43
KEGG pathway kpi00361
Class: Metabolism > Xenobiotics biodegradation and metabolism

Related pathways:
  Citrate cycle (TCA cycle); Benzoate degradation; Glyoxylate and dicarboxylate metabolism
